GCF_039521305.1 (pascalaldo/bigg_models_data): genome-scale metabolic model of an organism or community that the file does not name
File GCF_039521305.1.xml in the GitHub repository pascalaldo/bigg_models_data.

The model has 1365 reactions, 848 metabolites and 911 genes. Metabolites by compartment: cytosol 593, extracellular space 180, periplasm 75.
The model file names no subsystems; reactions are grouped by the subsystem or pathway that their identifiers have in BiGG, VMH, KEGG or MetaCyc, so a group may be only a fragment of its pathway.

Subsystems (reactions, genes):
- Reactions with no subsystem: 190, 8
- Transport: 126, 175
- Nucleotide Salvage Pathway: 90, 86
- Alternate Carbon Metabolism: 87, 116
- Cofactor and Prosthetic Group Biosynthesis: 79, 75
- Transport, Inner Membrane: 50, 57
- Nucleotide Metabolism: 42, 13
- Transport, extracellular: 29, 51
- Amino Acid Metabolism: 27, 6
- Glycolysis / Gluconeogenesis: 25, 39
- Inorganic Ion Transport and Metabolism: 24, 18
- Transport, Outer Membrane Porin: 23, 2
- Purine and Pyrimidine Biosynthesis: 22, 29
- Arginine and proline metabolism: 20, 17
- Methionine Metabolism: 20, 27
- Pyrimidine metabolism: 20, 8
- Tyrosine, Tryptophan, and Phenylalanine Metabolism: 19, 24
- Cell Envelope Biosynthesis: 18, 25
- Valine, leucine, and isoleucine metabolism: 17, 15
- Murein Recycling: 15, 11
- Transport, Outer Membrane: 14, 0
- Pyruvate metabolism: 14, 26
- Pentose phosphate pathway: 14, 36
- Butanoate metabolism: 13, 10
- ATP-driven transport: 13, 20
- Threonine and Lysine Metabolism: 13, 20
- Cofactor and Prosthetic Group Metabolism: 13, 18
- Histidine metabolism: 11, 13
- Murein Biosynthesis: 11, 6
- Starch and sucrose metabolism: 9, 12
- Alanine and Aspartate Metabolism: 9, 15
- Carbohydrates and related molecules: 9, 9
- Oxidative Phosphorylation: 9, 18
- Secondary transporters: 9, 7
- Glycine and Serine Metabolism: 9, 15
- Carbohydrate Metabolism: 8, 9
- Fructose and mannose metabolism: 8, 13
- Citric Acid Cycle: 7, 6
- Nucleotides and nucleic acids: 7, 3
- Purine metabolism: 7, 4
- Transport, ABC system: 7, 2
- Amino acids and related molecules: 7, 7
- Fatty Acid Metabolism: 6, 1
- Membrane Lipid Metabolism: 6, 11
- PEP-dependent transporter: 6, 28
- Glycerophospholipid metabolism: 6, 6
- Folate Metabolism: 6, 5
- Glutamate metabolism: 6, 12
- Metabolite Repair: 6, 1
- Central Metabolism: 5, 4
- Cysteine Metabolism: 5, 15
- Alternate Carbon and Nitrogen source, Dipeptide Metabolism: 5, 1
- Transport of unknown mechanism: 5, 0
- Lipids: 4, 4
- Fatty Acid Degradation: 4, 1
- Lysine biosynthesis: 4, 3
- Phenylalanine, tyrosine and tryptophan biosynthesis: 4, 4
- Galactose metabolism: 4, 4
- Alanine, aspartate and glutamate metabolism: 3, 1
- Exchange and demand reactions: 3, 0
- Stickland Reaction: 3, 3
- Glycerolipid metabolism: 3, 3
- Glycine, serine and threonine metabolism: 3, 2
- Nicotinate and nicotinamide metabolism: 3, 2
- Redox Metabolism: 3, 1
- Oxidoreduction of electron transfer metabolites: 3, 4
- NAD Metabolism: 3, 5
- Valine, leucine and isoleucine degradation: 3, 3
- Lipid Metabolism: 3, 3
- Anaplerotic Reactions: 3, 3
- Cell Wall/Membrane/Envelope Metabolism: 3, 3
- Phosphonate and phosphate metabolism: 3, 4
- Energy Production and Conversion: 2, 2
- PHAs Metabolism: 2, 0
- Nucleotides: 2, 1
- aminophosphonate metabolism: 2, 1
- Purine metabolism (De novo): 2, 2
- Vitamin B12 and protoheme metabolism: 2, 1
- Methylglyoxal Metabolism: 2, 4
- Aromatic Compound degradation: 2, 0
- ROS Detoxification: 2, 2
- Folate biosynthesis: 2, 0
- Alternate Carbon source: 2, 4
- Glyoxylate Metabolism: 2, 3
- Amino acid metabolism: Valine, Leucine and Isoleucine biosynthesis: 2, 1
- Vitamins and Cofactor Biosynthesis: 2, 2
- Biomass and maintenance functions: 2, 1
- TCA cycle: 2, 3
- Thiamine metabolism: 2, 0
- Aminosugar metabolism: 2, 1
- Alternate Carbon: 1, 1
- Pantothenate and CoA biosynthesis: 1, 0
- Aromatic Compounds Degradation, B Ketoadipate pathway: 1, 0
- Benzoate degradation: 1, 2
- Aromatic Acid Breakdown: 1, 1
- Riboflavin metabolism: 1, 3
- Alternate Carbon, Butanediol Metabolism: 1, 2
- Coenzymes and prosthetic groups: 1, 1
- IMP Biosynthesis: 1, 1
- Cofactor and Prosthetic Group Biosynthesis, Pantothenate and CoA Biosynthesis: 1, 1
- Pentose and glucuronate interconversions: 1, 3
- Urea cycle/amino group metabolism: 1, 1
- Cell Envelope Biosynthesis, Cellulose Metabolism: 1, 0
- Alternate Carbon and Nitrogen source, Amines and Polyamines Metabolism: 1, 1
- Energy Metabolism: 1, 1
- Transport, solvent extrusion: 1, 2
- Phosphate and sulfur: 1, 0
- Iron uptake and metabolism: 1, 0
- Membrane bioenergetics: 1, 1
- Cholesterol metabolism: 1, 1
- Putative Transporters: 1, 1
- Glutathione metabolism: 1, 1
- Phenylacetyl-CoA pathway: 1, 0
- Nitrite metabolism: 1, 1
- Glyoxylate and dicarboxylate metabolism: 1, 1
- Citrate cycle (TCA cycle): 1, 1
- Polyprenyl Metabolism: 1, 0
- Terpenoid backbone biosynthesis: 1, 1
- Inositol phosphate metabolism: 1, 0
- Sulfur metabolism: 1, 0
- Cofactor biosynthesis: Folate biosynthesis: 1, 1
- beta-Alanine metabolism: 1, 1
- Other: 1, 0
- Nitrogen metabolism: 1, 1
- CoA Biosynthesis: 1, 1
- Translation: 1, 0
- Raffinose Metabolism: 1, 1
- Tryptophan metabolism: 1, 1
- Amino sugar and nucleotide sugar metabolism: 1, 1
- Pyrimidine catabolism: 1, 1
- Channel-type facilitator: 1, 3

Biomass reaction Biomass reaction: 0.000223 10-Formyltetrahydrofolate + 0.513689 L-Alanine + 0.000223 S-Adenosyl-L-methionine + 0.295792 L-Arginine + 0.241055 L-Asparagine + 0.241055 L-Aspartate + 54.1248 ATP + 0.005205 Calcium + 0.005205 Chloride + 0.000576 Coenzyme A + 0.0001 Co2+ + 0.133508 CTP + 0.000709 Copper + 0.09158 L-Cysteine + 0.026166 DATP + 0.027017 DCTP + 0.027017 DGTP + 0.026166 DTTP + 0.000223 Flavin adenine dinucleotide oxidized + 0.006715 Fe2+ + 0.007808 Iron (Fe3+) + 0.26316 L-Glutamine + 0.26316 L-Glutamate + 0.612638 Glycine + 0.215096 GTP + 48.6015 H2O + 0.094738 L-Histidine + 0.290529 L-Isoleucine + 0.195193 Potassium + 0.450531 L-Leucine + 0.343161 L-Lysine + 0.153686 L-Methionine + 0.008675 Magnesium + 0.000223 5,10-Methylenetetrahydrofolate + 0.000691 Manganese + 0.0001 Menaquinol 8 + 0.001831 Nicotinamide adenine dinucleotide + 0.000447 Nicotinamide adenine dinucleotide phosphate + 0.185265 L-Phenylalanine + 0.221055 L-Proline + 0.000223 Pyridoxal 5'-phosphate + 0.000223 Riboflavin C17H20N4O6 + 0.215792 L-Serine + 0.004338 Sulfate + 0.000223 5,6,7,8-Tetrahydrofolate + 0.000223 Thiamine diphosphate + 0.253687 L-Threonine + 0.056843 L-Tryptophan + 0.137896 L-Tyrosine + 0.1 Undecaprenyl-diphospho-N-acetylmuramoyl-(N-acetylglucosamine)-L-ala-D-glu-meso-2,6-diaminopimeloyl-D-ala-D-ala + 0.144104 UTP + 0.423162 L-Valine + 0.000341 Zinc => 53.95 ADP + 53.95 H+ + 53.9457 Phosphate + 0.773903 Diphosphate